A KEGG organism pathway
Organism: Streptococcus thermophilus ASCC 1275 (Prokaryotes > Bacteria > Bacilli > Streptococcus)
Genes are placed on KEGG's reference pathway by orthology. The organism may not use every step.
Only part of this genome's gene assignments is listed here.

[Reaction sequence 1]
1) Pyruvate + Thiamin diphosphate => 2-(alpha-Hydroxyethyl)thiamine diphosphate. Pyruvate + Thiamin diphosphate <=> 2-(alpha-Hydroxyethyl)thiamine diphosphate + CO2 (R00014, EC 1.2.4.1). Catalysed by pyruvate dehydrogenase E1 component subunit alpha: T303_06195; pyruvate dehydrogenase E1 component subunit beta: T303_06190.
2) 2-(alpha-Hydroxyethyl)thiamine diphosphate + Enzyme N6-(lipoyl)lysine <=> [Dihydrolipoyllysine-residue acetyltransferase] S-acetyldihydrolipoyllysine + Thiamin diphosphate (R03270, EC 1.2.4.1). Catalysed by pyruvate dehydrogenase E1 component subunit alpha: T303_06195; pyruvate dehydrogenase E1 component subunit beta: T303_06190.
3) [Dihydrolipoyllysine-residue acetyltransferase] S-acetyldihydrolipoyllysine => Acetyl-CoA + Enzyme N6-(dihydrolipoyl)lysine. Acetyl-CoA + Enzyme N6-(dihydrolipoyl)lysine <=> CoA + [Dihydrolipoyllysine-residue acetyltransferase] S-acetyldihydrolipoyllysine (R02569, EC 2.3.1.12). Catalysed by pyruvate dehydrogenase E2 component (dihydrolipoyllysine-residue acetyltransferase): T303_06185.
- Alternative to steps 1-3: Pyruvate => Acetyl-CoA. Pyruvate + CoA + NAD+ <=> Acetyl-CoA + CO2 + NADH + H+ (R00209, EC 1.2.1.104). Catalysed by pyruvate dehydrogenase E1 component subunit alpha: T303_06195; pyruvate dehydrogenase E1 component subunit beta: T303_06190; dihydrolipoyl dehydrogenase: T303_06180; pyruvate dehydrogenase E2 component (dihydrolipoyllysine-residue acetyltransferase): T303_06185.
4) Enzyme N6-(dihydrolipoyl)lysine <=> Enzyme N6-(lipoyl)lysine. Enzyme N6-(dihydrolipoyl)lysine + NAD+ <=> Enzyme N6-(lipoyl)lysine + NADH + H+ (R07618, EC 1.8.1.4). Catalysed by dihydrolipoyl dehydrogenase: T303_06180.

[Further reactions]
- Dihydrolipoylprotein <=> Lipoylprotein. Dihydrolipoylprotein + NAD+ <=> Lipoylprotein + NADH + H+ (R03815, EC 1.8.1.4). Catalysed by dihydrolipoyl dehydrogenase: T303_06180.
- (R)-Lipoate => Lipoyl-AMP. ATP + (R)-Lipoate <=> Diphosphate + Lipoyl-AMP (R07770, EC 6.3.1.20). Catalysed by lipoate---protein ligase: T303_06070.
- Octanoic acid => [Lipoyl-carrier protein E2]-N6-octanoyl-L-lysine. ATP + Octanoic acid + Lipoyl-carrier protein E2 <=> [Lipoyl-carrier protein E2]-N6-octanoyl-L-lysine + AMP + Diphosphate (R12429, EC 6.3.1.20). Catalysed by lipoate---protein ligase: T303_06070.
- (R)-Lipoate => Lipoylprotein. ATP + (R)-Lipoate + Glycine cleavage system H <=> Lipoylprotein + AMP + Diphosphate (R12433, EC 6.3.1.20). Catalysed by lipoate---protein ligase: T303_06070.
- Dihydrolipoate => Dihydrolipoyl-AMP. ATP + Dihydrolipoate <=> Dihydrolipoyl-AMP + Diphosphate (R12434). Catalysed by lipoate---protein ligase: T303_06070.
- (R)-Lipoate => Enzyme N6-(lipoyl)lysine. ATP + (R)-Lipoate + Lipoyl-carrier protein E2 <=> Enzyme N6-(lipoyl)lysine + AMP + Diphosphate (R12449, EC 6.3.1.20). Catalysed by lipoate---protein ligase: T303_06070.

Name of this pathway: Lipoic acid metabolism - Streptococcus thermophilus ASCC 1275
KEGG pathway sthe00785
Class: Metabolism > Metabolism of cofactors and vitamins

[Modules complete in this genome]
- Pyruvate oxidation, pyruvate => acetyl-CoA (M00307)
